MetaCyc:pyrimidine deoxyribonucleotides de novo biosynthesis II in an organism or community that the file does not name
Subsystem of Model Exported from COBRA Toolbox (emilpaulitz/PCM), a genome-scale metabolic model of an organism or community that the file does not name. It holds 10 reactions and 3 genes.

- Adenosine 5-triphosphate + H+, proton + dTDP + 0.0486281 prot_O49203 -> Adenosine 5-diphosphate + dTTP in the chloroplast. ATP:dTDP phosphotransferase (EC 2.7.4.6), encoded by At4g11010.
- Adenosine 5-diphosphate + dTTP + 0.00342846 prot_O49203 -> Adenosine 5-triphosphate + H+, proton + dTDP in the chloroplast. ATP:dTDP phosphotransferase (reversible) (EC 2.7.4.6), encoded by At4g11010.
- Adenosine 5-triphosphate + H+, proton + dTDP + 0.0487018 prot_Q8LAH8 -> Adenosine 5-diphosphate + dTTP in the chloroplast. ATP:dTDP phosphotransferase (EC 2.7.4.6), encoded by At4g23900.
- Adenosine 5-diphosphate + dTTP + 0.00343365 prot_Q8LAH8 -> Adenosine 5-triphosphate + H+, proton + dTDP in the chloroplast. ATP:dTDP phosphotransferase (reversible) (EC 2.7.4.6), encoded by At4g23900.
- Adenosine 5-triphosphate + H+, proton + dTDP + 0.0482804 prot_O64903 -> Adenosine 5-diphosphate + dTTP in the chloroplast. ATP:dTDP phosphotransferase (EC 2.7.4.6), encoded by At5g63310.
- Adenosine 5-diphosphate + dTTP + 0.00340394 prot_O64903 -> Adenosine 5-triphosphate + H+, proton + dTDP in the chloroplast. ATP:dTDP phosphotransferase (reversible) (EC 2.7.4.6), encoded by At5g63310.
- Adenosine 5-triphosphate + H+, proton + dTMP + 0.448643 prot_standard -> Adenosine 5-diphosphate + dTDP in the chloroplast. ATP:dTMP phosphotransferase (EC 2.7.4.12, 2.7.4.9), no gene assigned. Imported from aragem model, gpr from Uniprot
- H2O, water + H+, proton + dUTP + 0.448643 prot_standard -> Diphosphate, Pyrophosphate + dUMP in the chloroplast. dUTP nucleotidohydrolase (EC 3.6.1.23), no gene assigned. Evidence and GPR from Uniprot or BRENDA
- Formate + Uridine triphosphate + H+, proton + 0.448643 prot_standard -> H2O, water + dUTP + CO2, carbon dioxide in the chloroplast. UTP:formate 2'-oxidoreductase (EC 1.1.98.6), no gene assigned. Evidence and GPR from Uniprot or BRENDA
- H2O, water + dCTP + 0.448643 prot_standard -> 3 H+, proton + dUTP + Ammonia in the chloroplast. dCTP aminohydrolase (EC 3.5.4.13), no gene assigned. Evidence and GPR from Uniprot or BRENDA

Genes: At4g11010, At4g23900, At5g63310